Transport, solvent extrusion in an organism or community that the file does not name
Subsystem of SRR9205961.asm1 (Gibbons-Lab/2021_microbiome_course_data), a genome-scale metabolic model of an organism or community that the file does not name. It holds 16 reactions and 7 genes.
The model file names no subsystems; reactions are grouped by the subsystem or pathway that their identifiers have in BiGG, VMH, KEGG or MetaCyc, so a group may be only a fragment of its pathway.

1. Ampicilin  transport out via proton antiport TtgABC system  cytoplasmexternal (APCt5)
   Ampicillin [cytosol] + H+ [periplasm] -> Ampicillin [extracellular space] + H+ [cytosol]
   Genes: k141_11_29 or (k141_45_45 and k141_55_120 and k141_62_71)

2. Ampicilin  transport out via proton antiport TtgABC system  periplasmexternal (APCt6)
   Ampicillin [periplasm] + H+ [periplasm] -> Ampicillin [extracellular space] + H+ [cytosol]
   Genes: k141_11_29 or (k141_45_45 and k141_55_120 and k141_62_71)

3. Chloramphenicol extrusion (CMt2ex)
   Chloramphenicol [cytosol] + H+ [periplasm] -> Chloramphenicol [extracellular space] + H+ [cytosol]
   Genes: k141_11_29 or (k141_45_45 and k141_55_120 and k141_62_71)

4. Chloramphenicol extrusion via ABC system (CMtexabc)
   ATP [cytosol] + Chloramphenicol [cytosol] + H2O [cytosol] -> ADP [cytosol] + Chloramphenicol [extracellular space] + H+ [cytosol] + Phosphate [cytosol]
   Genes: k141_42_62

5. Formaldehyde extrusion pump (FALDep)
   Formaldehyde [cytosol] + H+ [periplasm] -> Formaldehyde [extracellular space] + H+ [cytosol]
   Genes: k141_45_47 and k141_62_71

6. Formaldehyde extrusion  pp (FALDtpp2)
   Formaldehyde [cytosol] + H+ [periplasm] -> Formaldehyde [periplasm] + H+ [cytosol]
   Genes: k141_49_17

7. Indole transport out via proton antiport  cytosolexternal (INDOLEt5)
   H+ [periplasm] + Indole [cytosol] -> H+ [cytosol] + Indole [extracellular space]
   Genes: k141_11_29 or (k141_45_45 and k141_55_120 and k141_62_71)

8. Indole transport out via proton antiport  periplasmexternal (INDOLEt6)
   H+ [periplasm] + Indole [periplasm] -> H+ [cytosol] + Indole [extracellular space]
   Genes: k141_11_29 or (k141_45_45 and k141_55_120 and k141_62_71)

9. M xylene  transport out via proton antiport  cytosolexternal (MXYLt5)
   H+ [periplasm] + M-Xylene [cytosol] -> H+ [cytosol] + M-Xylene [extracellular space]
   Genes: k141_11_29 or (k141_45_45 and k141_55_120 and k141_62_71)

10. M xylene transport out via proton antiport  periplasmexternal (MXYLt6)
   H+ [periplasm] + M-Xylene [periplasm] -> H+ [cytosol] + M-Xylene [extracellular space]
   Genes: k141_11_29 or (k141_45_45 and k141_55_120 and k141_62_71)

11. Phenylethanol extrusiont via ABC system (PEALtabc)
   ATP [cytosol] + H2O [cytosol] + Phenylethyl alcohol [cytosol] -> ADP [cytosol] + H+ [cytosol] + Phenylethyl alcohol [extracellular space] + Phosphate [cytosol]
   Genes: k141_42_62

12. P xylene  transport out via proton antiport  cytosolexternal (PXYLt5)
   H+ [periplasm] + P-methyltoluene [cytosol] -> H+ [cytosol] + P-methyltoluene [extracellular space]
   Genes: k141_11_29 or (k141_45_45 and k141_55_120 and k141_62_71)

13. P xylene transport out via proton antiport  periplasmexternal (PXYLt6)
   H+ [periplasm] + P-methyltoluene [periplasm] -> H+ [cytosol] + P-methyltoluene [extracellular space]
   Genes: k141_11_29 or (k141_45_45 and k141_55_120 and k141_62_71)

14. Toluene  transport out via proton antiport  cytosolexternal (TOLt5)
   H+ [periplasm] + Toluene [cytosol] -> H+ [cytosol] + Toluene [extracellular space]
   Genes: k141_11_29 or (k141_45_45 and k141_55_120 and k141_62_71)

15. Toluene transport out via proton antiport  periplasmexternal (TOLt6)
   H+ [periplasm] + Toluene [periplasm] -> H+ [cytosol] + Toluene [extracellular space]
   Genes: k141_11_29 or (k141_45_45 and k141_55_120 and k141_62_71)

16. Tetracycline transport via TtgABC  system (TTRCYCt5)
   H+ [periplasm] + Tetracycline [cytosol] -> H+ [cytosol] + Tetracycline [extracellular space]
   Genes: k141_11_29 or (k141_45_45 and k141_55_120 and k141_62_71)

Genes: k141_11_29, k141_45_45, k141_55_120, k141_62_71, k141_42_62, k141_45_47, k141_49_17